AGORA2 Cutibacterium acnes HL002PA1: genome-scale metabolic model of Cutibacterium acnes HL002PA1 (version 2.01)
AGORA2 reconstructs the metabolism of human-associated microbes: drafts from KBase/ModelSEED refined with the DEMETER pipeline (Heinken et al. 2023, PMID 36658342).

The model has 2370 reactions, 2158 metabolites and 1124 genes. Metabolites by compartment: cytosol 1695, extracellular space 463.

Subsystems (reactions, genes):
- Exchange/demand reaction: 482, 110
- Transport, extracellular: 463, 116
- Drug metabolism: 171, 2
- Glycerophospholipid metabolism: 159, 65
- Fatty acid synthesis: 117, 10
- Nucleotide interconversion: 72, 47
- Cell wall biosynthesis: 52, 27
- Xenobiotics metabolism: 37, 27
- Glycolysis/gluconeogenesis: 34, 54
- Valine, leucine, and isoleucine metabolism: 32, 25
- Folate metabolism: 30, 31
- Vitamin B12 metabolism: 28, 29
- Arginine and proline metabolism: 26, 31
- Reactions with no subsystem: 23, 54
- Pentose phosphate pathway: 22, 28
- Citric acid cycle: 21, 23
- Fructose and mannose metabolism: 20, 50
- Pyruvate metabolism: 20, 25
- Ubiquinone and other terpenoid-quinone biosynthesis: 20, 9
- Histidine metabolism: 19, 23
- Pentose and glucuronate interconversions: 18, 26
- Peptide metabolism: 18, 5
- Flavonoid, isoflavonoid, and polyphenol metabolism: 18, 18
- Terpenoid backbone biosynthesis: 18, 16
- Methionine and cysteine metabolism: 17, 21
- Starch and sucrose metabolism: 17, 23
- NAD metabolism: 17, 24
- Pyrimidine catabolism: 16, 16
- Glycine, serine, alanine, and threonine metabolism: 16, 25
- Aminosugar metabolism: 15, 23
- Lysine metabolism: 14, 16
- Thiamine metabolism: 14, 22
- Miscellaneous: 13, 21
- Vitamin B2 metabolism: 13, 12
- Phenylalanine metabolism: 13, 19
- Purine catabolism: 12, 12
- Propanoate metabolism: 11, 18
- Purine synthesis: 11, 10
- Sphingolipid metabolism: 11, 10
- Alanine and aspartate metabolism: 11, 15
- CoA synthesis: 10, 11
- Tyrosine metabolism: 10, 20
- Vitamin B6 metabolism: 10, 14
- Tryptophan metabolism: 10, 13
- Pyrimidine synthesis: 10, 12
- Heme synthesis: 10, 11
- Inositol phosphate metabolism: 9, 14
- Urea cycle: 9, 10
- Glutamate metabolism: 9, 15
- Biotin metabolism: 8, 6
- N-glycan degradation: 8, 10
- Galactose metabolism: 8, 15
- Glyoxylate and dicarboxylate metabolism: 6, 5
- Beta-alanine metabolism: 6, 8
- Sulfur metabolism: 6, 9
- Glutathione metabolism: 5, 9
- Unassigned: 5, 26
- Fatty acid oxidation: 4, 5
- Nucleotide salvage pathway: 4, 7
- Others: 4, 14
- Phenylpropanoid biosynthesis: 4, 2
- Cholesterol metabolism: 4, 3
- Squalene and cholesterol synthesis: 4, 6
- Zeatin biosynthesis: 3, 3
- Nucleotide sugar metabolism: 3, 5
- Methane metabolism: 3, 2
- Lipopolysaccharide biosynthesis: 3, 4
- Isoquinoline alkaloid biosynthesis: 3, 4
- Aminobenzoate degradation: 2, 5
- Plant polysaccharide degradation: 2, 4
- Butanoate metabolism: 2, 1
- Atrazine degradation: 2, 2
- Oxidative phosphorylation: 2, 6
- Cyanoamino acid metabolism: 2, 5
- Benzoate degradation: 2, 2
- Nicotine degradation: 2, 2
- Bile acid metabolism: 2, 1
- tRNA Charging: 2, 3
- Tetrahydrobiopterin metabolism: 2, 2
- Xylene degradation: 2, 1
- Limonene and pinene degradation: 2, 2
- Vitamin A metabolism: 2, 7
- ROS detoxification: 2, 6
- Carbon fixation pathways in prokaryotes: 1, 1
- Polycyclic aromatic hydrocarbon degradation: 1, 1
- Ether lipid metabolism: 1, 1
- Stilbene, coumarine and lignin synthesis: 1, 2
- C5-branched dibasic acid metabolism: 1, 2
- Toluene degradation: 1, 1
- Steroid metabolism: 1, 2
- Alkaloid synthesis: 1, 1
- Heparan sulfate degradation: 1, 2
- Geraniol degradation: 1, 2
- Glycosphingolipid metabolism: 1, 5
- N-glycan metabolism: 1, 0
- Ascorbate and aldarate metabolism: 1, 1
- Histone phosphorylation: 1, 2
- O-glycan degradation: 1, 1
- Nitrogen metabolism: 1, 1
- Oxalate metabolism: 1, 2
- Carbon fixation in photosynthetic organisms: 1, 1
- Taurine and hypotaurine metabolism: 1, 2
- CoA catabolism: 1, 1
- Bile acid synthesis: 1, 6